Aminoacyl-tRNA biosynthesis in Streptococcus pneumoniae serotype 4 (strain ATCC BAA-334 / TIGR4)
Subsystem of Path2Models BMID000000140443, a genome-scale metabolic model of Streptococcus pneumoniae serotype 4 (strain ATCC BAA-334 / TIGR4). It holds 25 reactions and 49 genes.
The model assigns no subsystems; reactions are grouped by the KEGG pathway of their KEGG reaction, so a group may be only a fragment of its pathway. Arrows are two-way because the pipeline did not curate directions.

1. 10-Formyltetrahydrofolate:L-methionyl-tRNA N-formyltransferase, EC 2.1.2.9
   (6S)-5,6,7,8-tetrahydrofolate + N-formylmethionyl-tRNA(fMet) ⇌ 10-formyltetrahydrofolate(2-) + Met-tRNA(Met)  (intracellular)
   Genes: SP_1735
   KEGG R03940

2. L-Methionine:tRNAMet ligase (AMP-forming), EC 6.1.1.10
   H(+) + diphosphate(3-) + AMP + Met-tRNA(Met) ⇌ ATP + L-methionine zwitterion + tRNA(Met)  (intracellular)
   Genes: SP_0788 or MetaCyc_GHGN_790_MONOMER
   KEGG R03659

3. L-Cysteine:tRNA(Cys) ligase (AMP-forming), EC 6.1.1.16
   H(+) + ATP + L-cysteine zwitterion + tRNA(Cys) ⇌ diphosphate(3-) + AMP + L-cysteinyl-tRNA(Cys)  (intracellular)
   Genes: SP_0591 or MetaCyc_GHGN_595_MONOMER
   KEGG R03650

4. L-Isoleucine:tRNA(Ile) ligase (AMP-forming), EC 6.1.1.5
   H(+) + diphosphate(3-) + AMP + L-isoleucyl-tRNA(Ile) ⇌ L-isoleucine zwitterion + ATP + tRNA(Ile)  (intracellular)
   Genes: SP_1659 or MetaCyc_GHGN_1666_MONOMER
   KEGG R03656

5. L-Asparagine:tRNA(Asn) ligase (AMP-forming), EC 6.1.1.22
   H(+) + diphosphate(3-) + AMP + Asn-tRNA(Asn) ⇌ L-asparagine zwitterion + ATP + tRNA(Asn)  (intracellular)
   Genes: SP_1542 or MetaCyc_GHGN_1548_MONOMER
   KEGG R03648

6. L-Histidine:tRNA(His) ligase (AMP-forming), EC 6.1.1.21
   H(+) + diphosphate(3-) + AMP + L-histidyl-tRNA(His) ⇌ L-histidine zwitterion + ATP + tRNA(His)  (intracellular)
   Genes: SP_2121 or MetaCyc_GHGN_2182_MONOMER
   KEGG R03655

7. L-Phenylalanine:tRNA(Ala) ligase (AMP-forming), EC 6.1.1.20
   H(+) + diphosphate(3-) + AMP + L-phenylalanyl-tRNA(Phe) ⇌ ATP + tRNA(Phe) + L-phenylalanine  (intracellular)
   Genes: SP_0579 or SP_0581 or MetaCyc_GHGN_583_MONOMER or MetaCyc_GHGN_585_MONOMER
   KEGG R03660

8. L-Arginine:tRNA(Arg) ligase (AMP-forming), EC 6.1.1.19
   2 H(+) + diphosphate(3-) + AMP + Arg-tRNA(Arg) ⇌ ATP + L-argininium(1+) + tRNA(Arg)  (intracellular)
   Genes: SP_2078 or MetaCyc_GHGN_2139_MONOMER
   KEGG R03646

9. glycine:tRNA(Gly) ligase (AMP-forming), EC 6.1.1.14
   H(+) + diphosphate(3-) + AMP + glycyl-tRNA(Gly) ⇌ glycine + ATP + tRNA(Gly)  (intracellular)
   Genes: SP_1474 or SP_1475 or MetaCyc_GHGN_1480_MONOMER or MetaCyc_GHGN_1481_MONOMER
   KEGG R03654

10. L-Aspartate:tRNA(Asp) ligase (AMP-forming), EC 6.1.1.12, 6.1.1.23
   ATP + L-aspartate(1-) + tRNA(Asp) ⇌ diphosphate(3-) + AMP + L-aspartyl-tRNA(Asn)  (intracellular)
   Genes: SP_2114 or MetaCyc_GHGN_2175_MONOMER
   KEGG R05577

11. Asp-tRNA(Asn):L-glutamine amido-ligase (ADP-forming), EC 6.3.5.6
   H2O + ATP + L-glutamine zwitterion + L-aspartyl-tRNA(Asn) ⇌ 2 H(+) + ADP + L-glutamate + Asn-tRNA(Asn) + phosphate  (intracellular)
   Genes: SP_0436 or SP_0437 or SP_0438
   KEGG R04212

12. Glu-tRNA(Gln):L-glutamine amido-ligase(ADP-forming), EC 6.3.5.7
   H2O + ATP + L-glutamine zwitterion + L-glutamyl-tRNA(Glu) ⇌ 2 H(+) + ADP + L-glutamate + Gln-tRNA(Gln) + phosphate  (intracellular)
   Genes: SP_0436 or SP_0437 or SP_0438 or MetaCyc_GHGN_442_MONOMER or MetaCyc_GHGN_443_MONOMER or MetaCyc_GHGN_444_MONOMER
   KEGG R03905

13. L-Glutamine:tRNA(Gln) ligase (AMP-forming), EC 6.1.1.18
   H(+) + diphosphate(3-) + AMP + Gln-tRNA(Gln) ⇌ ATP + L-glutamine zwitterion + tRNA(Gln)  (intracellular)
   KEGG R03652

14. L-Glutamate:tRNA(Gln) ligase (AMP-forming), EC 6.1.1.24
   H(+) + ATP + tRNA(Gln) + L-glutamate ⇌ diphosphate(3-) + AMP + L-glutamyl-tRNA(Glu)  (intracellular)
   Genes: SP_2069 or MetaCyc_GHGN_2130_MONOMER
   KEGG R03651

15. L-glutamate:tRNA(Glu) ligase (AMP-forming), EC 6.1.1.17, 6.1.1.24
   ATP + L-glutamate + tRNA(Glu) ⇌ diphosphate(3-) + AMP + L-glutamyl-tRNA(Glu)  (intracellular)
   Genes: SP_2069 or MetaCyc_GHGN_2130_MONOMER
   KEGG R05578

16. L-Serine:tRNA(Ser) ligase (AMP-forming), EC 6.1.1.11
   H(+) + diphosphate(3-) + AMP + L-seryl-tRNA(Ser) ⇌ ATP + L-serine + tRNA(Ser)  (intracellular)
   Genes: SP_0411 or MetaCyc_GHGN_417_MONOMER
   KEGG R03662

17. L-serine:tRNASec ligase (AMP-forming), EC 6.1.1.11
   H(+) + ATP + L-serine + tRNA(Sec) ⇌ diphosphate(3-) + AMP + L-seryl-tRNA(Sec)  (intracellular)
   Genes: SP_0411 or MetaCyc_GHGN_417_MONOMER
   KEGG R08218

18. L-Valine:tRNAVal ligase (AMP-forming), EC 6.1.1.9
   H(+) + diphosphate(3-) + AMP + L-valyl-tRNA(Val) ⇌ L-valine zwitterion + ATP + tRNA(Val)  (intracellular)
   Genes: SP_0568 or MetaCyc_GHGN_572_MONOMER
   KEGG R03665

19. L-Alanine:tRNA(Ala) ligase (AMP-forming), EC 6.1.1.7
   H(+) + diphosphate(3-) + AMP + Ala-tRNA(Ala) ⇌ ATP + L-alanine zwitterion + tRNA(Ala)  (intracellular)
   Genes: SP_1383 or MetaCyc_GHGN_1389_MONOMER
   KEGG R03038

20. L-Lysine:tRNALys ligase (AMP-forming), EC 6.1.1.6
   H(+) + ATP + L-lysinium(1+) + MNXM95609 ⇌ diphosphate(3-) + AMP + L-lysyl-tRNA(Lys)  (intracellular)
   Genes: SP_0713 or MetaCyc_GHGN_714_MONOMER
   KEGG R03658

21. L-Leucine:tRNA(Leu) ligase (AMP-forming), EC 6.1.1.4
   H(+) + diphosphate(3-) + AMP + Leu-tRNA(Leu) ⇌ L-leucine zwitterion + ATP + tRNA(Leu)  (intracellular)
   Genes: SP_0254 or MetaCyc_GHGN_260_MONOMER
   KEGG R03657

22. L-Threonine:tRNA(Thr) ligase (AMP-forming), EC 6.1.1.3
   H(+) + diphosphate(3-) + AMP + L-threonyl-tRNA(Thr) ⇌ L-threonine zwitterion + ATP + tRNA(Thr)  (intracellular)
   Genes: SP_1631 or MetaCyc_GHGN_1638_MONOMER
   KEGG R03663

23. L-Tryptophan -tRNA(Trp) ligase (AMP-forming), EC 6.1.1.2
   H(+) + diphosphate(3-) + AMP + L-tryptophyl-tRNA(Trp) ⇌ ATP + tRNA(Trp) + L-tryptophan zwitterion  (intracellular)
   Genes: SP_2229 or MetaCyc_GHGN_2288_MONOMER
   KEGG R03664

24. L-Tyrosine:tRNA(Tyr) ligase (AMP-forming), EC 6.1.1.1
   H(+) + diphosphate(3-) + AMP + L-tyrosyl-tRNA(Tyr) ⇌ ATP + L-tyrosine zwitterion + tRNA(Tyr)  (intracellular)
   Genes: SP_2100 or MetaCyc_GHGN_2161_MONOMER
   KEGG R02918

25. L-proline:tRNA(Pro) ligase (AMP-forming), EC 6.1.1.15
   H(+) + diphosphate(3-) + AMP + L-prolyl-tRNA(Pro) ⇌ L-proline + ATP + tRNA(Pro)  (intracellular)
   Genes: SP_0264 or MetaCyc_GHGN_270_MONOMER
   KEGG R03661